Biosynthesis of secondary metabolites - Mesorhizobium australicum (part 1 of 3)
KEGG pathway mam01110
Organism: Mesorhizobium australicum (Prokaryotes > Bacteria > Alphaproteobacteria > Mesorhizobium)
Derived from the reference map by orthology, which does not show that the pathway is active here.
Only part of this genome's gene assignments is listed here.
Class: Pathway map

Valine/isoleucine biosynthesis, pyruvate => valine / 2-oxobutanoate => isoleucine (module M00019, complete in this genome)
1. Pyruvate <=> (S)-2-Acetolactate. (S)-2-Acetolactate + CO2 <=> 2 Pyruvate (R00226, EC 2.2.1.6). Catalysed by acetolactate synthase I/II/III large subunit: Mesau_00285, Mesau_01574, Mesau_03377, Mesau_03506, Mesau_05361; acetolactate synthase I/III small subunit: Mesau_03507.
2. (S)-2-Acetolactate <=> 3-Hydroxy-3-methyl-2-oxobutanoic acid (R05071, EC 1.1.1.86). Catalysed by ketol-acid reductoisomerase: Mesau_03527.
3. 3-Hydroxy-3-methyl-2-oxobutanoic acid <=> (R)-2,3-Dihydroxy-3-methylbutanoate. (R)-2,3-Dihydroxy-3-methylbutanoate + NADP+ <=> 3-Hydroxy-3-methyl-2-oxobutanoic acid + NADPH + H+ (R04440, EC 1.1.1.86). Catalysed by ketol-acid reductoisomerase: Mesau_03527.
Alternative to steps 2-3: (S)-2-Acetolactate => (R)-2,3-Dihydroxy-3-methylbutanoate. (R)-2,3-Dihydroxy-3-methylbutanoate + NADP+ <=> (S)-2-Acetolactate + NADPH + H+ (R04439, EC 1.1.1.86). Catalysed by ketol-acid reductoisomerase: Mesau_03527.
4. (R)-2,3-Dihydroxy-3-methylbutanoate <=> 3-Methyl-2-oxobutanoic acid. (R)-2,3-Dihydroxy-3-methylbutanoate <=> 3-Methyl-2-oxobutanoic acid + H2O (R04441, EC 4.2.1.9). Catalysed by dihydroxy-acid dehydratase: Mesau_00166, Mesau_03748.
5. 3-Methyl-2-oxobutanoic acid <=> L-Valine. L-Valine + 2-Oxoglutarate <=> 3-Methyl-2-oxobutanoic acid + L-Glutamate (R01214, EC 2.6.1.42). Catalysed by branched-chain amino acid aminotransferase: Mesau_02216, Mesau_04967.
6. New starting compound: 2-Oxobutanoate <=> (S)-2-Aceto-2-hydroxybutanoate. Pyruvate + 2-Oxobutanoate <=> (S)-2-Aceto-2-hydroxybutanoate + CO2 (R08648, EC 2.2.1.6). Catalysed by acetolactate synthase I/II/III large subunit: Mesau_00285, Mesau_01574, Mesau_03377, Mesau_03506, Mesau_05361; acetolactate synthase I/III small subunit: Mesau_03507.
7. (S)-2-Aceto-2-hydroxybutanoate <=> (R)-3-Hydroxy-3-methyl-2-oxopentanoate (R05069, EC 1.1.1.86). Catalysed by ketol-acid reductoisomerase: Mesau_03527.
8. (R)-3-Hydroxy-3-methyl-2-oxopentanoate <=> (R)-2,3-Dihydroxy-3-methylpentanoate. (R)-2,3-Dihydroxy-3-methylpentanoate + NADP+ <=> (R)-3-Hydroxy-3-methyl-2-oxopentanoate + NADPH + H+ (R05068, EC 1.1.1.86). Catalysed by ketol-acid reductoisomerase: Mesau_03527.
9. (R)-2,3-Dihydroxy-3-methylpentanoate <=> (S)-3-Methyl-2-oxopentanoic acid. (R)-2,3-Dihydroxy-3-methylpentanoate <=> (S)-3-Methyl-2-oxopentanoic acid + H2O (R05070, EC 4.2.1.9). Catalysed by dihydroxy-acid dehydratase: Mesau_00166, Mesau_03748.
10. (S)-3-Methyl-2-oxopentanoic acid <=> L-Isoleucine. L-Isoleucine + 2-Oxoglutarate <=> (S)-3-Methyl-2-oxopentanoic acid + L-Glutamate (R02199, EC 2.6.1.42). Catalysed by branched-chain amino acid aminotransferase: Mesau_02216, Mesau_04967.

Histidine biosynthesis, PRPP => histidine (module M00026, complete in this genome)
1. 5-Phospho-alpha-D-ribose 1-diphosphate <=> 1-(5-Phospho-D-ribosyl)-ATP. 1-(5-Phospho-D-ribosyl)-ATP + Diphosphate <=> ATP + 5-Phospho-alpha-D-ribose 1-diphosphate (R01071, EC 2.4.2.17). Catalysed by ATP phosphoribosyltransferase: Mesau_02652.
2. 1-(5-Phospho-D-ribosyl)-ATP <=> Phosphoribosyl-AMP. 1-(5-Phospho-D-ribosyl)-ATP + H2O <=> Phosphoribosyl-AMP + Diphosphate (R04035, EC 3.6.1.31). Catalysed by phosphoribosyl-ATP pyrophosphohydrolase: Mesau_00628.
3. Phosphoribosyl-AMP <=> 5-(5-Phospho-D-ribosylaminoformimino)-1-(5-phosphoribosyl)-imidazole-4-carboxamide. Phosphoribosyl-AMP + H2O <=> 5-(5-Phospho-D-ribosylaminoformimino)-1-(5-phosphoribosyl)-imidazole-4-carboxamide (R04037, EC 3.5.4.19). Catalysed by phosphoribosyl-AMP cyclohydrolase: Mesau_03808.
4. 5-(5-Phospho-D-ribosylaminoformimino)-1-(5-phosphoribosyl)-imidazole-4-carboxamide <=> N-(5'-Phospho-D-1'-ribulosylformimino)-5-amino-1-(5''-phospho-D-ribosyl)-4-imidazolecarboxamide (R04640, EC 5.3.1.16). Catalysed by phosphoribosylformimino-5-aminoimidazole carboxamide ribotide isomerase: Mesau_00625.
5. N-(5'-Phospho-D-1'-ribulosylformimino)-5-amino-1-(5''-phospho-D-ribosyl)-4-imidazolecarboxamide <=> D-erythro-1-(Imidazol-4-yl)glycerol 3-phosphate. N-(5'-Phospho-D-1'-ribulosylformimino)-5-amino-1-(5''-phospho-D-ribosyl)-4-imidazolecarboxamide + L-Glutamine <=> D-erythro-1-(Imidazol-4-yl)glycerol 3-phosphate + 1-(5'-Phosphoribosyl)-5-amino-4-imidazolecarboxamide + L-Glutamate (R04558, EC 4.3.2.10). Catalysed by imidazole glycerol-phosphate synthase subunit HisF: Mesau_00627; imidazole glycerol-phosphate synthase subunit HisH: Mesau_00623.
6. D-erythro-1-(Imidazol-4-yl)glycerol 3-phosphate <=> 3-(Imidazol-4-yl)-2-oxopropyl phosphate. D-erythro-1-(Imidazol-4-yl)glycerol 3-phosphate <=> 3-(Imidazol-4-yl)-2-oxopropyl phosphate + H2O (R03457, EC 4.2.1.19). Catalysed by imidazoleglycerol-phosphate dehydratase: Mesau_00621.
7. 3-(Imidazol-4-yl)-2-oxopropyl phosphate <=> L-Histidinol phosphate. L-Histidinol phosphate + 2-Oxoglutarate <=> 3-(Imidazol-4-yl)-2-oxopropyl phosphate + L-Glutamate (R03243, EC 2.6.1.9). Catalysed by histidinol-phosphate aminotransferase: Mesau_01593, Mesau_04902.
8. L-Histidinol phosphate <=> L-Histidinol. L-Histidinol phosphate + H2O <=> L-Histidinol + Orthophosphate (R03013, EC 3.1.3.15). Catalysed by histidinol-phosphatase: Mesau_01932.
9. L-Histidinol <=> L-Histidinal. L-Histidinol + NAD+ <=> L-Histidinal + NADH + H+ (R03012, EC 1.1.1.23). Catalysed by histidinol dehydrogenase: Mesau_02398, Mesau_05417.
10. L-Histidinal <=> L-Histidine. L-Histidinal + H2O + NAD+ <=> L-Histidine + NADH + H+ (R01163, EC 1.1.1.23). Catalysed by histidinol dehydrogenase: Mesau_02398, Mesau_05417.

Shikimate pathway, phosphoenolpyruvate + erythrose-4P => chorismate (module M00022, complete in this genome)
1. Phosphoenolpyruvate + D-Erythrose 4-phosphate <=> 2-Dehydro-3-deoxy-D-arabino-heptonate 7-phosphate. Phosphoenolpyruvate + D-Erythrose 4-phosphate + H2O <=> 2-Dehydro-3-deoxy-D-arabino-heptonate 7-phosphate + Orthophosphate (R01826, EC 2.5.1.54). Catalysed by 3-deoxy-7-phosphoheptulonate synthase: Mesau_00603, Mesau_03880.
2. 2-Dehydro-3-deoxy-D-arabino-heptonate 7-phosphate <=> 3-Dehydroquinate. 2-Dehydro-3-deoxy-D-arabino-heptonate 7-phosphate <=> 3-Dehydroquinate + Orthophosphate (R03083, EC 4.2.3.4). Catalysed by 3-dehydroquinate synthase: Mesau_01568.
3. 3-Dehydroquinate <=> 3-Dehydroshikimate. 3-Dehydroquinate <=> 3-Dehydroshikimate + H2O (R03084, EC 4.2.1.10). Catalysed by 3-dehydroquinate dehydratase II: Mesau_04309.
4. 3-Dehydroshikimate <=> Shikimate. Shikimate + NADP+ <=> 3-Dehydroshikimate + NADPH + H+ (R02413, EC 1.1.1.25). Catalysed by shikimate dehydrogenase: Mesau_00849.
5. Shikimate <=> Shikimate 3-phosphate. ATP + Shikimate <=> ADP + Shikimate 3-phosphate (R02412, EC 2.7.1.71). Catalysed by shikimate kinase: Mesau_01567.
6. Shikimate 3-phosphate <=> 5-O-(1-Carboxyvinyl)-3-phosphoshikimate. Phosphoenolpyruvate + Shikimate 3-phosphate <=> Orthophosphate + 5-O-(1-Carboxyvinyl)-3-phosphoshikimate (R03460, EC 2.5.1.19). Catalysed by 3-phosphoshikimate 1-carboxyvinyltransferase: Mesau_00280.
7. 5-O-(1-Carboxyvinyl)-3-phosphoshikimate <=> Chorismate. 5-O-(1-Carboxyvinyl)-3-phosphoshikimate <=> Chorismate + Orthophosphate (R01714, EC 4.2.3.5). Catalysed by chorismate synthase: Mesau_05131.

Tryptophan biosynthesis, chorismate => tryptophan (module M00023, complete in this genome)
1. Chorismate <=> Anthranilate. Chorismate + Ammonia <=> Anthranilate + Pyruvate + H2O (R00985, EC 4.1.3.27). Catalysed by anthranilate synthase: Mesau_02134. Alternatively: Chorismate + L-Glutamine <=> Anthranilate + Pyruvate + L-Glutamate (R00986, EC 4.1.3.27). Catalysed by anthranilate synthase: Mesau_02134.
2. Anthranilate <=> N-(5-Phospho-D-ribosyl)anthranilate. N-(5-Phospho-D-ribosyl)anthranilate + Diphosphate <=> Anthranilate + 5-Phospho-alpha-D-ribose 1-diphosphate (R01073, EC 2.4.2.18). Catalysed by anthranilate phosphoribosyltransferase: Mesau_04048.
3. N-(5-Phospho-D-ribosyl)anthranilate <=> 1-(2-Carboxyphenylamino)-1-deoxy-D-ribulose 5-phosphate (R03509, EC 5.3.1.24). Catalysed by phosphoribosylanthranilate isomerase: Mesau_00402.
4. 1-(2-Carboxyphenylamino)-1-deoxy-D-ribulose 5-phosphate <=> Indoleglycerol phosphate. 1-(2-Carboxyphenylamino)-1-deoxy-D-ribulose 5-phosphate <=> Indoleglycerol phosphate + CO2 + H2O (R03508, EC 4.1.1.48). Catalysed by indole-3-glycerol phosphate synthase: Mesau_04047.
5. Indoleglycerol phosphate <=> L-Tryptophan. L-Serine + Indoleglycerol phosphate <=> L-Tryptophan + D-Glyceraldehyde 3-phosphate + H2O (R02722, EC 4.2.1.20). Catalysed by tryptophan synthase alpha chain: Mesau_00400; tryptophan synthase beta chain: Mesau_00401.

Glyoxylate cycle (module M00012, complete in this genome)
1. Acetyl-CoA + Oxaloacetate <=> Citrate. Citrate + CoA <=> Acetyl-CoA + H2O + Oxaloacetate (R00351, EC 2.3.3.1). Catalysed by citrate synthase: Mesau_01369, Mesau_04033.
2. Citrate <=> cis-Aconitate. Citrate <=> cis-Aconitate + H2O (R01325, EC 4.2.1.3). Catalysed by aconitate hydratase: Mesau_00972.
3. cis-Aconitate <=> Isocitrate. Isocitrate <=> cis-Aconitate + H2O (R01900, EC 4.2.1.3). Catalysed by aconitate hydratase: Mesau_00972.
4. Isocitrate <=> Glyoxylate. Isocitrate <=> Succinate + Glyoxylate (R00479, EC 4.1.3.1). Catalysed by isocitrate/methylisocitrate lyase: Mesau_02442.
5. Acetyl-CoA + Glyoxylate <=> (S)-Malate. (S)-Malate + CoA <=> Acetyl-CoA + H2O + Glyoxylate (R00472, EC 2.3.3.9). Catalysed by malate synthase: Mesau_00737.
6. (S)-Malate <=> Oxaloacetate. (S)-Malate + NAD+ <=> Oxaloacetate + NADH + H+ (R00342, EC 1.1.1.37). Catalysed by malate dehydrogenase: Mesau_01058.

Threonine biosynthesis, aspartate => homoserine => threonine (module M00018, complete in this genome)
1. L-Aspartate <=> 4-Phospho-L-aspartate. ATP + L-Aspartate <=> ADP + 4-Phospho-L-aspartate (R00480, EC 2.7.2.4). Catalysed by aspartate kinase: Mesau_01676.
2. 4-Phospho-L-aspartate <=> L-Aspartate 4-semialdehyde. L-Aspartate 4-semialdehyde + Orthophosphate + NADP+ <=> 4-Phospho-L-aspartate + NADPH + H+ (R02291, EC 1.2.1.11). Catalysed by aspartate-semialdehyde dehydrogenase: Mesau_01014.
3. L-Aspartate 4-semialdehyde <=> L-Homoserine. L-Homoserine + NAD+ <=> L-Aspartate 4-semialdehyde + NADH + H+ (R01773, EC 1.1.1.3). Catalysed by homoserine dehydrogenase: Mesau_03801. Alternatively: L-Homoserine + NADP+ <=> L-Aspartate 4-semialdehyde + NADPH + H+ (R01775, EC 1.1.1.3). Catalysed by homoserine dehydrogenase: Mesau_03801.
4. L-Homoserine <=> O-Phospho-L-homoserine. ATP + L-Homoserine <=> ADP + O-Phospho-L-homoserine (R01771, EC 2.7.1.39). Catalysed by homoserine kinase type II: Mesau_05103.
5. O-Phospho-L-homoserine <=> L-Threonine. O-Phospho-L-homoserine + H2O <=> L-Threonine + Orthophosphate (R01466, EC 4.2.3.1). Catalysed by threonine synthase: Mesau_05089.

Leucine biosynthesis, 2-oxoisovalerate => 2-oxoisocaproate (module M00432, complete in this genome)
1. 3-Methyl-2-oxobutanoic acid + Acetyl-CoA <=> alpha-Isopropylmalate. alpha-Isopropylmalate + CoA <=> Acetyl-CoA + 3-Methyl-2-oxobutanoic acid + H2O (R01213, EC 2.3.3.13). Catalysed by 2-isopropylmalate synthase: Mesau_02120, Mesau_04847.
2. alpha-Isopropylmalate <=> (2R,3S)-3-Isopropylmalate. alpha-Isopropylmalate <=> 2-Isopropylmaleate + H2O (R03968, EC 4.2.1.33). Catalysed by 3-isopropylmalate/(R)-2-methylmalate dehydratase large subunit: Mesau_01080; 3-isopropylmalate/(R)-2-methylmalate dehydratase small subunit: Mesau_01024. Then: (2R,3S)-3-Isopropylmalate <=> 2-Isopropylmaleate + H2O (R04001, EC 4.2.1.33). Catalysed by 3-isopropylmalate/(R)-2-methylmalate dehydratase large subunit: Mesau_01080; 3-isopropylmalate/(R)-2-methylmalate dehydratase small subunit: Mesau_01024.
3. (2R,3S)-3-Isopropylmalate => 4-Methyl-2-oxopentanoate. (2R,3S)-3-Isopropylmalate + NAD+ <=> (2S)-2-Isopropyl-3-oxosuccinate + NADH + H+ (R04426, EC 1.1.1.85). Catalysed by 3-isopropylmalate dehydrogenase: Mesau_01019. Then: 4-Methyl-2-oxopentanoate + CO2 <=> (2S)-2-Isopropyl-3-oxosuccinate (R01652). Non-enzymatic.

dTDP-L-Rha biosynthesis, Glc-1P => dTDP-L-Rha (module M00793, complete in this genome)
1. D-Glucose 1-phosphate <=> dTDP-glucose. dTTP + D-Glucose 1-phosphate <=> Diphosphate + dTDP-glucose (R02328, EC 2.7.7.24). Catalysed by glucose-1-phosphate thymidylyltransferase: Mesau_05039, Mesau_05478.
2. dTDP-glucose <=> dTDP-4-oxo-6-deoxy-D-glucose. dTDP-glucose <=> dTDP-4-oxo-6-deoxy-D-glucose + H2O (R06513, EC 4.2.1.46). Catalysed by dTDP-glucose 4,6-dehydratase: Mesau_03625, Mesau_05037.
3. dTDP-4-oxo-6-deoxy-D-glucose <=> dTDP-4-dehydro-beta-L-rhamnose (R06514, EC 5.1.3.13). Catalysed by dTDP-4-dehydrorhamnose 3,5-epimerase: Mesau_04519, Mesau_05038.
4. dTDP-4-dehydro-beta-L-rhamnose <=> dTDP-L-rhamnose. dTDP-L-rhamnose + NADP+ <=> dTDP-4-dehydro-beta-L-rhamnose + NADPH + H+ (R02777, EC 1.1.1.133). Catalysed by dTDP-4-dehydrorhamnose reductase: Mesau_02746, Mesau_05036.

Cysteine biosynthesis, serine => cysteine (module M00021, complete in this genome)
1. L-Serine <=> O-Acetyl-L-serine. L-Serine + Acetyl-CoA <=> O-Acetyl-L-serine + CoA (R00586, EC 2.3.1.30). Catalysed by serine O-acetyltransferase: Mesau_04333.
2. O-Acetyl-L-serine + Hydrogen sulfide <=> L-Cysteine. O-Acetyl-L-serine + Hydrogen sulfide <=> L-Cysteine + Acetate (R00897, EC 2.5.1.47). Catalysed by cysteine synthase: Mesau_00745, Mesau_00833, Mesau_04201.

C10-C20 isoprenoid biosynthesis, bacteria (module M00364, complete in this genome)
1. Dimethylallyl diphosphate + Isopentenyl diphosphate <=> Geranyl diphosphate. Dimethylallyl diphosphate + Isopentenyl diphosphate <=> Diphosphate + Geranyl diphosphate (R01658, EC 2.5.1.1). Catalysed by farnesyl diphosphate synthase: Mesau_01406, Mesau_05701.
2. Geranyl diphosphate + Isopentenyl diphosphate <=> trans,trans-Farnesyl diphosphate. Geranyl diphosphate + Isopentenyl diphosphate <=> Diphosphate + trans,trans-Farnesyl diphosphate (R02003, EC 2.5.1.10). Catalysed by farnesyl diphosphate synthase: Mesau_01406, Mesau_05701.
3. trans,trans-Farnesyl diphosphate + Isopentenyl diphosphate <=> Geranylgeranyl diphosphate. Reaction R02061.

Heme biosynthesis, plants and bacteria, glutamate => heme (module M00121, partly present)
1. L-Glutamate <=> L-Glutamyl-tRNA(Glu). tRNA(Glu) + L-Glutamate + ATP <=> L-Glutamyl-tRNA(Glu) + Diphosphate + AMP (R05578, EC 6.1.1.17). Catalysed by glutamyl-tRNA synthetase: Mesau_03892, Mesau_04034.
2. L-Glutamyl-tRNA(Glu) <=> (S)-4-Amino-5-oxopentanoate. Reaction R04109.
3. (S)-4-Amino-5-oxopentanoate <=> 5-Aminolevulinate. 5-Aminolevulinate <=> (S)-4-Amino-5-oxopentanoate (R02272, EC 5.4.3.8). Catalysed by glutamate-1-semialdehyde 2,1-aminomutase: Mesau_00328, Mesau_03079, Mesau_05796.
4. 5-Aminolevulinate <=> Porphobilinogen. 2 5-Aminolevulinate <=> Porphobilinogen + 2 H2O (R00036, EC 4.2.1.24). Catalysed by porphobilinogen synthase: Mesau_04542.
5. Porphobilinogen <=> Hydroxymethylbilane. 4 Porphobilinogen + H2O <=> Hydroxymethylbilane + 4 Ammonia (R00084, EC 2.5.1.61). Catalysed by hydroxymethylbilane synthase: Mesau_01117.
6. Hydroxymethylbilane <=> Uroporphyrinogen III. Hydroxymethylbilane <=> Uroporphyrinogen III + H2O (R03165, EC 4.2.1.75). Catalysed by uroporphyrinogen-III synthase: Mesau_01118.
7. Uroporphyrinogen III <=> Coproporphyrinogen III. Uroporphyrinogen III <=> Coproporphyrinogen III + 4 CO2 (R03197, EC 4.1.1.37). Catalysed by uroporphyrinogen decarboxylase: Mesau_00852.
8. Coproporphyrinogen III <=> Protoporphyrinogen IX. Coproporphyrinogen III + Oxygen <=> Protoporphyrinogen IX + 2 CO2 + 2 H2O (R03220, EC 1.3.3.3). Catalysed by coproporphyrinogen III oxidase: Mesau_02174. Alternatively: Coproporphyrinogen III + 2 S-Adenosyl-L-methionine <=> Protoporphyrinogen IX + 2 CO2 + 2 L-Methionine + 2 5'-Deoxyadenosine (R06895, EC 1.3.98.3). Catalysed by oxygen-independent coproporphyrinogen III oxidase: Mesau_02508, Mesau_05560, Mesau_05693.
9. Protoporphyrinogen IX => Protoporphyrin. Reaction R03222 or R09489 or R12605.
10. Protoporphyrin <=> Heme. Protoporphyrin + Fe2+ <=> Heme + 2 H+ (R00310, EC 4.98.1.1). Catalysed by protoporphyrin/coproporphyrin ferrochelatase: Mesau_01946.

Photorespiration (module M00532, partly present)
1. D-Ribulose 1,5-bisphosphate <=> 2-Phosphoglycolate + 3-Phospho-D-glycerate. Reaction R03140.
2. 2-Phosphoglycolate <=> Glycolate. 2-Phosphoglycolate + H2O <=> Glycolate + Orthophosphate (R01334, EC 3.1.3.18). Catalysed by phosphoglycolate phosphatase: Mesau_00122, Mesau_04115.
3. Glycolate + Oxygen <=> Glyoxylate + Hydrogen peroxide (R00475, EC 1.1.3.15). Catalysed by glycolate dehydrogenase FAD-linked subunit: Mesau_02643; glycolate dehydrogenase FAD-binding subunit: Mesau_02644; glycolate dehydrogenase iron-sulfur subunit: Mesau_02645.
4. Hydrogen peroxide <=> Oxygen. 2 Hydrogen peroxide <=> Oxygen + 2 H2O (R00009, EC 1.11.1.6). Catalysed by catalase: Mesau_05486.
5. From the product of step 3: Glyoxylate + L-Glutamate <=> 2-Oxoglutarate + Glycine. Glycine + 2-Oxoglutarate <=> Glyoxylate + L-Glutamate (R00372, EC 2.6.1.44). Catalysed by alanine-glyoxylate transaminase / serine-glyoxylate transaminase / serine-pyruvate transaminase: Mesau_00945, Mesau_03585.
Alternative to step 5: Glyoxylate => Glycine. L-Alanine + Glyoxylate <=> Pyruvate + Glycine (R00369, EC 2.6.1.44). Catalysed by alanine-glyoxylate transaminase / serine-glyoxylate transaminase / serine-pyruvate transaminase: Mesau_00945, Mesau_03585.
6. Glycine <=> L-Serine. 5,10-Methylenetetrahydrofolate + Glycine + H2O <=> Tetrahydrofolate + L-Serine (R00945, EC 2.1.2.1). Catalysed by glycine hydroxymethyltransferase: Mesau_00947, Mesau_04534, Mesau_05686.
7. L-Serine + Glyoxylate <=> Hydroxypyruvate + Glycine (R00588, EC 2.6.1.45). Catalysed by alanine-glyoxylate transaminase / serine-glyoxylate transaminase / serine-pyruvate transaminase: Mesau_00945, Mesau_03585.
8. Hydroxypyruvate <=> D-Glycerate. D-Glycerate + NAD+ <=> Hydroxypyruvate + NADH + H+ (R01388, EC 1.1.1.26, 1.1.1.81). Catalysed by glyoxylate reductase: Mesau_00006; glyoxylate/hydroxypyruvate reductase: Mesau_00073. Alternatively: D-Glycerate + NADP+ <=> Hydroxypyruvate + NADPH + H+ (R01392, EC 1.1.1.79, 1.1.1.81). Catalysed by glyoxylate/hydroxypyruvate reductase: Mesau_00073.
9. D-Glycerate <=> 3-Phospho-D-glycerate. Reaction R01514.
10. From the product of step 7: Glycine <=> Ammonia. Glycine + Tetrahydrofolate + NAD+ <=> 5,10-Methylenetetrahydrofolate + Ammonia + CO2 + NADH + H+ (R01221, EC 1.4.1.27). Catalysed by glycine cleavage system P protein (glycine dehydrogenase): Mesau_03834; dihydrolipoyl dehydrogenase: Mesau_00865, Mesau_01067, Mesau_04175; glycine cleavage system T protein (aminomethyltransferase): Mesau_00678, Mesau_00943, Mesau_01483, Mesau_03836, Mesau_05223, Mesau_05240; glycine cleavage system H protein: Mesau_03835.

Riboflavin biosynthesis, plants and bacteria, GTP => riboflavin/FMN/FAD (module M00125, partly present)
1. GTP <=> 2,5-Diamino-6-(5-phospho-D-ribosylamino)pyrimidin-4(3H)-one. GTP + 4 H2O <=> Formate + 2,5-Diamino-6-(5-phospho-D-ribosylamino)pyrimidin-4(3H)-one + 2 Orthophosphate (R00425, EC 3.5.4.25). Catalysed by 3,4-dihydroxy 2-butanone 4-phosphate synthase / GTP cyclohydrolase II: Mesau_05130.
2. 2,5-Diamino-6-(5-phospho-D-ribosylamino)pyrimidin-4(3H)-one <=> 5-Amino-6-(5'-phosphoribosylamino)uracil. 2,5-Diamino-6-(5-phospho-D-ribosylamino)pyrimidin-4(3H)-one + H2O <=> 5-Amino-6-(5'-phosphoribosylamino)uracil + Ammonia (R03459, EC 3.5.4.26). Catalysed by diaminohydroxyphosphoribosylaminopyrimidine deaminase / 5-amino-6-(5-phosphoribosylamino)uracil reductase: Mesau_04531.
3. 5-Amino-6-(5'-phosphoribosylamino)uracil <=> 5-Amino-6-(5'-phospho-D-ribitylamino)uracil. 5-Amino-6-(5'-phospho-D-ribitylamino)uracil + NADP+ <=> 5-Amino-6-(5'-phosphoribosylamino)uracil + NADPH + H+ (R03458, EC 1.1.1.193). Catalysed by diaminohydroxyphosphoribosylaminopyrimidine deaminase / 5-amino-6-(5-phosphoribosylamino)uracil reductase: Mesau_04531.
4. 5-Amino-6-(5'-phospho-D-ribitylamino)uracil <=> 5-Amino-6-(1-D-ribitylamino)uracil. Reaction R07280.
5. New starting compound: D-Ribulose 5-phosphate <=> L-3,4-Dihydroxybutan-2-one 4-phosphate. D-Ribulose 5-phosphate <=> L-3,4-Dihydroxybutan-2-one 4-phosphate + Formate (R07281, EC 4.1.99.12). Catalysed by 3,4-dihydroxy 2-butanone 4-phosphate synthase / GTP cyclohydrolase II: Mesau_05130.
6. 5-Amino-6-(1-D-ribitylamino)uracil + L-3,4-Dihydroxybutan-2-one 4-phosphate <=> 6,7-Dimethyl-8-(D-ribityl)lumazine. 5-Amino-6-(1-D-ribitylamino)uracil + L-3,4-Dihydroxybutan-2-one 4-phosphate <=> 6,7-Dimethyl-8-(D-ribityl)lumazine + 2 H2O + Orthophosphate (R04457, EC 2.5.1.78). Catalysed by 6,7-dimethyl-8-ribityllumazine synthase: Mesau_04529, Mesau_05274.
7. 6,7-Dimethyl-8-(D-ribityl)lumazine <=> Riboflavin. 2 6,7-Dimethyl-8-(D-ribityl)lumazine <=> Riboflavin + 5-Amino-6-(1-D-ribitylamino)uracil (R00066, EC 2.5.1.9). Catalysed by riboflavin synthase: Mesau_04530.
8. Riboflavin <=> FMN. ATP + Riboflavin <=> ADP + FMN (R00549, EC 2.7.1.26). Catalysed by riboflavin kinase / FMN adenylyltransferase: Mesau_04654.
9. FMN <=> FAD. ATP + FMN <=> Diphosphate + FAD (R00161, EC 2.7.7.2). Catalysed by riboflavin kinase / FMN adenylyltransferase: Mesau_04654.

C5 isoprenoid biosynthesis, non-mevalonate pathway (module M00096, partly present)
1. D-Glyceraldehyde 3-phosphate + Pyruvate <=> 1-Deoxy-D-xylulose 5-phosphate. Pyruvate + D-Glyceraldehyde 3-phosphate <=> 1-Deoxy-D-xylulose 5-phosphate + CO2 (R05636, EC 2.2.1.7). Catalysed by 1-deoxy-D-xylulose-5-phosphate synthase: Mesau_05121.
2. 1-Deoxy-D-xylulose 5-phosphate <=> 2-C-Methyl-D-erythritol 4-phosphate. Reaction R05688.
3. 2-C-Methyl-D-erythritol 4-phosphate <=> 4-(Cytidine 5'-diphospho)-2-C-methyl-D-erythritol. 2-C-Methyl-D-erythritol 4-phosphate + CTP <=> 4-(Cytidine 5'-diphospho)-2-C-methyl-D-erythritol + Diphosphate (R05633, EC 2.7.7.60). Catalysed by 2-C-methyl-D-erythritol 4-phosphate cytidylyltransferase / 2-C-methyl-D-erythritol 2,4-cyclodiphosphate synthase: Mesau_04170.
4. 4-(Cytidine 5'-diphospho)-2-C-methyl-D-erythritol <=> 2-Phospho-4-(cytidine 5'-diphospho)-2-C-methyl-D-erythritol. 4-(Cytidine 5'-diphospho)-2-C-methyl-D-erythritol + ATP <=> 2-Phospho-4-(cytidine 5'-diphospho)-2-C-methyl-D-erythritol + ADP (R05634, EC 2.7.1.148). Catalysed by 4-diphosphocytidyl-2-C-methyl-D-erythritol kinase: Mesau_05165.
5. 2-Phospho-4-(cytidine 5'-diphospho)-2-C-methyl-D-erythritol <=> 2-C-Methyl-D-erythritol 2,4-cyclodiphosphate. 2-Phospho-4-(cytidine 5'-diphospho)-2-C-methyl-D-erythritol <=> 2-C-Methyl-D-erythritol 2,4-cyclodiphosphate + CMP (R05637, EC 4.6.1.12). Catalysed by 2-C-methyl-D-erythritol 4-phosphate cytidylyltransferase / 2-C-methyl-D-erythritol 2,4-cyclodiphosphate synthase: Mesau_04170.
6. 2-C-Methyl-D-erythritol 2,4-cyclodiphosphate <=> 1-Hydroxy-2-methyl-2-butenyl 4-diphosphate. 2-C-Methyl-D-erythritol 2,4-cyclodiphosphate + 2 Reduced ferredoxin <=> 1-Hydroxy-2-methyl-2-butenyl 4-diphosphate + H2O + 2 Oxidized ferredoxin (R08689, EC 1.17.7.1). Catalysed by (E)-4-hydroxy-3-methylbut-2-enyl-diphosphate synthase: Mesau_01402. Alternatively: 1-Hydroxy-2-methyl-2-butenyl 4-diphosphate + H2O + Oxidized flavodoxin <=> 2-C-Methyl-D-erythritol 2,4-cyclodiphosphate + Reduced flavodoxin (R10859, EC 1.17.7.3). Catalysed by (E)-4-hydroxy-3-methylbut-2-enyl-diphosphate synthase: Mesau_01402.
7. 1-Hydroxy-2-methyl-2-butenyl 4-diphosphate <=> Isopentenyl diphosphate. 1-Hydroxy-2-methyl-2-butenyl 4-diphosphate + 2 Reduced ferredoxin + 2 H+ <=> Isopentenyl diphosphate + 2 Oxidized ferredoxin + H2O (R05884, EC 1.17.7.4). Catalysed by 4-hydroxy-3-methylbut-2-en-1-yl diphosphate reductase: Mesau_05104.
8. Isopentenyl diphosphate <=> Dimethylallyl diphosphate (R01123, EC 5.3.3.2). Catalysed by isopentenyl-diphosphate Delta-isomerase: Mesau_05704.

Lysine biosynthesis, DAP aminotransferase pathway, aspartate => lysine (module M00527, partly present)
1. L-Aspartate <=> 4-Phospho-L-aspartate. Reaction R00480 (Mesau_01676), as in step 1 of module M00018.
2. 4-Phospho-L-aspartate <=> L-Aspartate 4-semialdehyde. Reaction R02291 (Mesau_01014), as in step 2 of module M00018.
3. L-Aspartate 4-semialdehyde <=> (2S,4S)-4-Hydroxy-2,3,4,5-tetrahydrodipicolinate. L-Aspartate 4-semialdehyde + Pyruvate <=> (2S,4S)-4-Hydroxy-2,3,4,5-tetrahydrodipicolinate + H2O (R10147, EC 4.3.3.7). Catalysed by 4-hydroxy-tetrahydrodipicolinate synthase: Mesau_04892.
4. (2S,4S)-4-Hydroxy-2,3,4,5-tetrahydrodipicolinate <=> 2,3,4,5-Tetrahydrodipicolinate. 2,3,4,5-Tetrahydrodipicolinate + NAD+ + H2O <=> (2S,4S)-4-Hydroxy-2,3,4,5-tetrahydrodipicolinate + NADH + H+ (R04198, EC 1.17.1.8). Catalysed by 4-hydroxy-tetrahydrodipicolinate reductase: Mesau_00752, Mesau_04745. Alternatively: 2,3,4,5-Tetrahydrodipicolinate + NADP+ + H2O <=> (2S,4S)-4-Hydroxy-2,3,4,5-tetrahydrodipicolinate + NADPH + H+ (R04199, EC 1.17.1.8). Catalysed by 4-hydroxy-tetrahydrodipicolinate reductase: Mesau_00752, Mesau_04745.
5. 2,3,4,5-Tetrahydrodipicolinate <=> LL-2,6-Diaminoheptanedioate. Reaction R07613.
6. LL-2,6-Diaminoheptanedioate <=> meso-2,6-Diaminoheptanedioate (R02735, EC 5.1.1.7). Catalysed by diaminopimelate epimerase: Mesau_01051.
7. meso-2,6-Diaminoheptanedioate <=> L-Lysine. meso-2,6-Diaminoheptanedioate <=> L-Lysine + CO2 (R00451, EC 4.1.1.20). Catalysed by diaminopimelate decarboxylase: Mesau_01615.

Siroheme biosynthesis, glutamyl-tRNA => siroheme (module M00846, partly present)
1. L-Glutamyl-tRNA(Glu) <=> (S)-4-Amino-5-oxopentanoate. Reaction R04109.
2. (S)-4-Amino-5-oxopentanoate <=> 5-Aminolevulinate. Reaction R02272 (Mesau_00328, Mesau_03079, Mesau_05796), as in step 3 of module M00121.
3. 5-Aminolevulinate <=> Porphobilinogen. Reaction R00036 (Mesau_04542), as in step 4 of module M00121.
4. Porphobilinogen <=> Hydroxymethylbilane. Reaction R00084 (Mesau_01117), as in step 5 of module M00121.
5. Hydroxymethylbilane <=> Uroporphyrinogen III. Reaction R03165 (Mesau_01118), as in step 6 of module M00121.
6. Uroporphyrinogen III <=> Precorrin 2. 2 S-Adenosyl-L-methionine + Uroporphyrinogen III <=> 2 S-Adenosyl-L-homocysteine + Precorrin 2 (R03194, EC 2.1.1.107). Catalysed by uroporphyrin-III C-methyltransferase / precorrin-2 dehydrogenase / sirohydrochlorin ferrochelatase: Mesau_01784; uroporphyrin-III C-methyltransferase: Mesau_03542.
7. Precorrin 2 <=> Sirohydrochlorin. Precorrin 2 + NAD+ <=> Sirohydrochlorin + NADH + H+ (R03947, EC 1.3.1.76). Catalysed by uroporphyrin-III C-methyltransferase / precorrin-2 dehydrogenase / sirohydrochlorin ferrochelatase: Mesau_01784.
8. Sirohydrochlorin <=> Siroheme. Siroheme + 2 H+ <=> Fe2+ + Sirohydrochlorin (R02864, EC 4.99.1.4). Catalysed by uroporphyrin-III C-methyltransferase / precorrin-2 dehydrogenase / sirohydrochlorin ferrochelatase: Mesau_01784.

Ubiquinone biosynthesis, prokaryotes, chorismate (+ polyprenyl-PP) => ubiquinol (module M00117, partly present)
1. Chorismate <=> 4-Hydroxybenzoate. Reaction R01302.
